One subsystem of Pseudomonas putida KT2440 merged with RP_model_1_4 (brsynth/rptools), a genome-scale metabolic model of Pseudomonas putida KT2440: 3 reactions and 3 genes.

- 2-oxoglutarate + O-phospho-L-serine <-> 3-phosphonooxypyruvate + L-glutamate in the cytoplasm. RB032AF38 (EC 2.6.1.52), encoded by SERC_PSEPK.
- 3-phospho-D-glycerate + NAD(+) <-> H(+) + NADH + 3-phosphonooxypyruvate in the cytoplasm. RD7E92D69 (EC 1.1.1.95), encoded by Q88CM5_PSEPK.
- H2O + O-phospho-L-serine -> L-serine + phosphate in the cytoplasm. RD5D4BE96 (EC 3.1.3.3), encoded by Q88DB8_PSEPK.

Genes: SERC_PSEPK, Q88DB8_PSEPK, Q88CM5_PSEPK

Subsystem: seed:Serine Biosynthesis/Glycine to Serine